Melanin biosynthesis in Caenorhabditis elegans
Subsystem of Caenorhabditis_elegans_metabolic_network_model_iCEL1273 (LewisLabUCSD/celegans_reconciliation), a genome-scale metabolic model of Caenorhabditis elegans. It holds 1 reaction.

Boundary reactions, cytosol, leaves the system: Eumelanin.